# De Novo Triacylglycerol Biosynthesis TG(18:1(11Z)/15:0/18:3(6Z,9Z,12Z)) (SMP0171011, PW172680)

Organism: Rattus norvegicus
Category: Metabolite Pathway / Metabolic
Propagated by homology from SMP0021687

## Description
A triglyceride (TG, triacylglycerol, TAG, or triacylglyceride) is an ester derived from glycerol and three fatty acids. Triglycerides are the main constituents of body fat in humans and other animals, as well as vegetable fat. They are also present in the blood to enable the bidirectional transference of adipose fat and blood glucose from the liver, and are a major component of human skin oils. (Wikipedia) De novo biosynthesis of triglycerides is also known as the phosphatidic acid pathway, and it is mainly associated with the liver and adipose tissue. All membrane-localized enzymes are coloured dark green in the image. First, dihydroxyacetone phosphate (or glycerone phosphate) from glycolysis is used by the cytosolic enzyme glycerol-3-phosphate dehydrogenase [NAD(+)] to synthesize sn-glycerol 3-phosphate. Second, the mitochondrial outer membrane enzyme glycerol-3-phosphate acyltransferase esterifies an acyl-group to the sn-1 position of sn-glycerol 3-phosphate to form 1-acyl-sn-glycerol 3-phosphate (lysophosphatidic acid or LPA). The next three steps are localized to the endoplasmic reticulum membrane. The enzyme 1-acyl-sn-glycerol-3-phosphate acyltransferase converts LPA into phosphatidic acid (1,2-diacyl-sn-glycerol 3-phosphate) by esterifying an acyl-group to the sn-2 position of the glycerol backbone. Next, magnesium-dependent phosphatidate phosphatase catalyzes the conversion of phosphatidic acid into diacylglycerol. Last, the enzyme diacylglycerol O-acyltransferase synthesizes triacylglycerol from diacylglycerol and a fatty acyl-CoA.

## Reactions among these elements
1. Dihydroxyacetone phosphate + NADH => Glycerol 3-phosphate + NAD; enzyme: Glycerol-3-phosphate dehydrogenase [NAD(+)], cytoplasmic
2. cis-Vaccenoyl-CoA + Glycerol 3-phosphate => Coenzyme A + LysoPA(18:1(11Z)/0:0); enzyme: Glycerol-3-phosphate acyltransferase (Gpat2), glycerol-3-phosphate acyltransferase
3. LysoPA(18:1(11Z)/0:0) + Pentadecanoyl-CoA => Coenzyme A + PA(18:1(11Z)/15:0); enzyme: 1-Acyl-sn-glycerol-3-phosphate acyltransferase
4. PA(18:1(11Z)/15:0) + Water => DG(18:1(11Z)/15:0/0:0) + Phosphate; enzyme: Phosphatidate phosphatase
5. DG(18:1(11Z)/15:0/0:0) + γ-Linolenoyl-CoA => TG(18:1(11Z)/15:0/18:3(6Z,9Z,12Z)) + Coenzyme A; enzyme: Diacylglycerol O-acyltransferase

## Proteins
Glycerol-3-phosphate dehydrogenase [NAD(+)], cytoplasmic (Gpd1, Q5I0F4)

## Metabolites
cis-Vaccenoyl-CoA; Coenzyme A; DG(18:1(11Z)/15:0/0:0); Dihydroxyacetone phosphate; Glycerol 3-phosphate; Hydrogen Ion; LysoPA(18:1(11Z)/0:0); NAD; NADH; PA(18:1(11Z)/15:0); Pentadecanoyl-CoA; Phosphate; TG(18:1(11Z)/15:0/18:3(6Z,9Z,12Z)); Water; γ-Linolenoyl-CoA

## References
PMID 15057822, PMID 22673903